Pentose and glucuronate interconversions in Hoeflea olei JC234
Subsystem of EMBL GEMs Hoeflea olei JC234, a genome-scale metabolic model of Hoeflea olei JC234. It holds 3 reactions and 2 genes.
The model file names no subsystems; reactions are grouped by the subsystem or pathway that their identifiers have in BiGG, VMH, KEGG or MetaCyc, so a group may be only a fragment of its pathway.

- H+ [extracellular space] + Ribitol [extracellular space] → H+ [cytosol] + Ribitol [cytosol]. Ribitol transport in via proton symporter, no gene assigned.
- NAD+ + Ribitol ⇌ H+ + NADH + D-Ribulose in the cytosol. Ribitol dehydrogenase (EC 1.1.1.56), encoded by WP_066179627.1.
- ATP + D-Ribulose → ADP + H+ + D-Ribulose 5-phosphate in the cytosol. RBK Dr (EC 2.7.1.16, 2.7.1.47), encoded by WP_066183284.1.

Genes: WP_066183284.1, WP_066179627.1